NAD salvage pathway I (PNC VI cycle) in Dyadobacter sp. SG02
Subsystem of Dyadobacter_sp_SG02 (AuReMe/HoloInteract), a genome-scale metabolic model of Dyadobacter sp. SG02. It holds 4 reactions and 5 genes.

1. nicotinamidase (NICOTINAMID-RXN)
   nicotinamide + H2O -> ammonium + nicotinate  (cytosol)
   Genes: BMW93_RS12590

2. nicotinate phosphoribosyltransferase (NICOTINATEPRIBOSYLTRANS-RXN)
   nicotinate + 5-phospho-α-D-ribose 1-diphosphate + ATP + H2O -> β-nicotinate D-ribonucleotide + diphosphate + ADP + phosphate  (cytosol)
   Genes: BMW93_RS02810

3. nicotinate-nucleotide adenylyltransferase (NICONUCADENYLYLTRAN-RXN)
   β-nicotinate D-ribonucleotide + ATP + H+ -> nicotinate adenine dinucleotide + diphosphate  (cytosol)
   Genes: (BMW93_RS12780) or (BMW93_RS11190)

4. NAD(+) synthase (NAD-SYNTH-NH3-RXN)
   ammonium + ATP + nicotinate adenine dinucleotide -> H+ + AMP + diphosphate + NAD+  (cytosol)
   Genes: BMW93_RS09365